AGORA2 Escherichia coli KTE80: genome-scale metabolic model of Escherichia coli KTE80 (version 2.01)
AGORA2 reconstructs the metabolism of human-associated microbes: drafts from KBase/ModelSEED refined with the DEMETER pipeline (Heinken et al. 2023, PMID 36658342).

The model has 3622 reactions, 3143 metabolites and 1415 genes. Metabolites by compartment: cytosol 2019, extracellular space 562, periplasm 562.

Subsystems (reactions, genes):
- Transport, periplasmatic: 1155, 0
- Exchange/demand reaction: 582, 113
- Glycerophospholipid metabolism: 205, 75
- Drug metabolism: 185, 4
- Fatty acid synthesis: 132, 14
- Nucleotide interconversion: 86, 73
- Arginine and proline metabolism: 46, 68
- Reactions with no subsystem: 41, 20
- Cell wall biosynthesis: 39, 37
- Glycolysis/gluconeogenesis: 36, 64
- Xenobiotics metabolism: 35, 42
- Pyruvate metabolism: 34, 67
- Phenylalanine metabolism: 33, 38
- Valine, leucine, and isoleucine metabolism: 32, 37
- Pentose phosphate pathway: 31, 43
- Pentose and glucuronate interconversions: 30, 49
- Methionine and cysteine metabolism: 30, 39
- Fructose and mannose metabolism: 30, 58
- Lipopolysaccharide biosynthesis: 30, 33
- Folate metabolism: 29, 33
- Ubiquinone and other terpenoid-quinone biosynthesis: 28, 18
- Citric acid cycle: 26, 40
- Starch and sucrose metabolism: 24, 32
- Flavonoid, isoflavonoid, and polyphenol metabolism: 23, 21
- Pyrimidine synthesis: 23, 21
- Glyoxylate and dicarboxylate metabolism: 21, 43
- Lysine metabolism: 21, 24
- Vitamin B12 metabolism: 21, 16
- Glycine, serine, alanine, and threonine metabolism: 21, 38
- Fatty acid oxidation: 20, 23
- NAD metabolism: 20, 28
- Terpenoid backbone biosynthesis: 20, 16
- Biotin metabolism: 19, 12
- Purine catabolism: 19, 25
- Tyrosine metabolism: 18, 32
- Tryptophan metabolism: 18, 28
- Aminosugar metabolism: 18, 35
- Peptide metabolism: 18, 10
- Propanoate metabolism: 17, 33
- Histidine metabolism: 17, 20
- Pyrimidine catabolism: 16, 19
- Miscellaneous: 16, 29
- Vitamin B2 metabolism: 16, 21
- Vitamin B6 metabolism: 15, 19
- Thiamine metabolism: 15, 22
- Galactose metabolism: 15, 22
- Sulfur metabolism: 14, 20
- CoA synthesis: 13, 11
- Glutathione metabolism: 13, 23
- Purine synthesis: 13, 14
- Sphingolipid metabolism: 13, 8
- Alanine and aspartate metabolism: 13, 20
- Glutamate metabolism: 12, 23
- Inositol phosphate metabolism: 11, 10
- Urea cycle: 9, 17
- Heme synthesis: 9, 11
- Ascorbate and aldarate metabolism: 8, 11
- Butanoate metabolism: 8, 9
- Beta-alanine metabolism: 8, 18
- N-glycan degradation: 8, 8
- Nucleotide sugar metabolism: 7, 18
- Nitrogen metabolism: 7, 6
- Aminobenzoate degradation: 6, 8
- Methane metabolism: 6, 7
- Bile acid metabolism: 6, 2
- Plant polysaccharide degradation: 6, 5
- Others: 6, 8
- O-glycan degradation: 5, 2
- Unassigned: 5, 8
- Benzoate degradation: 4, 4
- Nucleotide salvage pathway: 4, 6
- Phenylpropanoid biosynthesis: 4, 2
- Cholesterol metabolism: 4, 3
- Squalene and cholesterol synthesis: 4, 7
- Geraniol degradation: 4, 11
- Vitamin A metabolism: 4, 12
- Fluorobenzoate degradation: 3, 1
- Steroid metabolism: 3, 5
- Tetrahydrobiopterin metabolism: 3, 2
- Fatty acid biosynthesis: 3, 2
- Taurine and hypotaurine metabolism: 3, 7
- ROS detoxification: 3, 9
- Zeatin biosynthesis: 2, 2
- Toluene degradation: 2, 3
- Atrazine degradation: 2, 2
- Oxidative phosphorylation: 2, 3
- Biosynthesis of siderophore group nonribosomal peptides: 2, 3
- Polyketide sugar unit biosynthesis: 2, 2
- Primary amine metabolism: 2, 2
- Diterpenoid biosynthesis: 2, 1
- tRNA Charging: 2, 3
- Bile acid synthesis: 2, 10
- Histone phosphorylation: 2, 5
- Limonene and pinene degradation: 2, 3
- Naphthalene degradation: 2, 4
- CoA catabolism: 2, 3
- Isoquinoline alkaloid biosynthesis: 2, 2
- Selenoamino acid metabolism: 2, 4
- Carbon fixation pathways in prokaryotes: 1, 4
- Glycine, serine and threonine metabolism: 1, 1
- Transport, extracellular: 1, 0
- C5-branched dibasic acid metabolism: 1, 2
- Nicotine degradation: 1, 1
- Heparan sulfate degradation: 1, 1
- Glycosphingolipid metabolism: 1, 2
- Arachidonic acid metabolism: 1, 2
- D-Arginine and D-ornithine metabolism: 1, 2
- Cyanoamino acid metabolism: 1, 4
- Lipoate metabolism: 1, 2
- Carbon fixation in photosynthetic organisms: 1, 1